Efferocytosis - Marinobacter sp. RI1
KEGG pathway mrx04148
Organism: Marinobacter sp. RI1 (Prokaryotes > Bacteria > other Gammaproteobacteria > Marinobacter)
Projected from a reference pathway through KEGG orthologs, so not all of it need apply to this organism.
Only part of this genome's gene assignments is listed here.
Class: Cellular Processes > Transport and catabolism

Genes
- petA (MspRI1_32690): ubiquinol-cytochrome c reductase iron-sulfur subunit [K00411; EC 7.1.1.8]
